Biotin metabolism in Escherichia coli KTE2
Subsystem of AGORA2 Escherichia coli KTE2, a genome-scale metabolic model of Escherichia coli KTE2, version 2.01. It holds 19 reactions and 12 genes.

reaction | equation | compartment | EC | gene rule | PMID
8-amino-7-oxononanoate synthase | L-alanine + H+ + Pimeloyl-CoA <=> 8-Amino-7-oxononanoate + CO2 + CoA | cytosol | 2.3.1.47 | - | -
adenosylmethionine-8-amino-7-oxononanoate transaminase | 8-Amino-7-oxononanoate + S-Adenosyl-L-methionine <=> S-Adenosyl-4-methylthio-2-oxobutanoate + 7,8-Diaminononanoate | cytosol | 2.6.1.62 | 1169324.3.1764.peg | -
dethiobiotin synthase | ATP + CO2 + 7,8-Diaminononanoate => ADP + Dethiobiotin + 3 H+ + phosphate | cytosol | 6.3.3.3 | 1169324.3.1768.peg or 1169324.3.2553.peg | -
Biotin synthase | S-Adenosyl-L-methionine + Dethiobiotin + Sulfur => Biotin + 5-Deoxyadenosine + H+ + L-methionine | cytosol | 2.8.1.6 | 1169324.3.1765.peg | -
Biotin-amide amidohydrolase | Biotin amide + H2O <=> Biotin + Ammonium | cytosol | - | WP_001309894.1 or WCA_RS20170 | -
Biotin sulfoxide reductase | d-biotin d-sulfoxide + H+ + NADH => Biotin + H2O + NAD+ | cytosol | 1.-.-.- | WCA_RS22265 | -
Biotin sulfoxide reductase | d-biotin d-sulfoxide + H+ + NADPH => Biotin + H2O + NADP+ | cytosol | 1.-.-.- | WCA_RS22265 | -
biotin-carboxyl-carrier-protein:carbon-dioxide ligase (ADP-forming) | Holocarboxylase (biotin covalent bound to Lys residue of apoC) + ATP + Bicarbonate => ADP + Carboxybiotin-carboxyl-carrier protein + H+ + phosphate | cytosol | - | (WCA_RS20105 and WCA_RS00080 and unknown gene and WCA_RS00085) or WP_000815527.1 | -
Biotinidase (Biotin) | Biocytin + H2O => Biotin + L-lysine | cytosol | 3.5.1.12 | WP_001309894.1 or WCA_RS20170 | -
Malonyl-CoA methyltransferase BioC | S-Adenosyl-L-methionine + Malonyl-CoA => S-Adenosyl-L-homocysteine + Malonyl-CoA methyl ester | cytosol | 2.1.1.197 | - | -
Malonyl-CoA condensation catalyzed by FabH | H+ + Malonyl-[acyl-carrier protein] + Malonyl-CoA methyl ester => 3-ketoglutaryl-ACP methyl ester + CO2 + CoA | cytosol | - | - | -
3-ketoacyl-ACP-reductase (FabG) | 3-ketoglutaryl-ACP methyl ester + H+ + NADPH => 3-hydroxyglutaryl-ACP methyl ester + NADP+ | cytosol | - | - | -
3-hydroxyacyl-ACP-dehydratase (FabZ) | 3-hydroxyglutaryl-ACP methyl ester => Enoylglutaryl-ACP methyl ester + H2O | cytosol | - | - | -
Enoyl-ACP-reductase (FabI) | Enoylglutaryl-ACP methyl ester + H+ + NADPH => Glutaryl-ACP methyl ester + NADP+ | cytosol | - | - | -
Glutaryl-ACP condensation catalyzed by FabB or FabF | Glutaryl-ACP methyl ester + H+ + Malonyl-[acyl-carrier protein] => 3-ketopimeloyl-ACP methyl ester + acyl carrier protein + CO2 | cytosol | - | - | -
3-ketoacyl-ACP-reductase (FabG) | 3-ketopimeloyl-ACP methyl ester + H+ + NADPH => 3-hydroxypimeloyl-ACP methyl ester + NADP+ | cytosol | - | - | -
3-hydroxyacyl-ACP-dehydratase (FabZ) | 3-hydroxypimeloyl-ACP methyl ester => Enoylpimeloyl-ACP methyl ester + H2O | cytosol | - | - | -
Enoyl-ACP-reductase (FabI) | Enoylpimeloyl-ACP methyl ester + H+ + NADPH => NADP+ + Pimeloyl-ACP methyl ester | cytosol | - | - | -
Cleavage of ester from pimeloyl-ACP methyl ester (BioH) | H2O + Pimeloyl-ACP methyl ester => H+ + methanol + Pimeloyl-ACP | cytosol | 3.1.1.85 | 1169324.3.4526_4.peg | -